450746.0 (lanl/friendlyNets): genome-scale metabolic model of Coprobacillus sp. 8_1_38FAA
File 450746.0.xml in the GitHub repository lanl/friendlyNets.

The model has 856 reactions, 862 metabolites and 572 genes. Metabolites by compartment: cytosol 790, extracellular space 72.
The model file names no subsystems; reactions are grouped by the subsystem or pathway that their identifiers have in BiGG, VMH, KEGG or MetaCyc, so a group may be only a fragment of its pathway.

Subsystems (reactions, genes):
- Reactions with no subsystem: 226, 196
- Transport: 77, 78
- Exchange and demand reactions: 75, 0
- Purine metabolism: 50, 33
- Pyrimidine metabolism: 46, 24
- Fatty acid biosynthesis: 23, 8
- Phenylalanine, tyrosine and tryptophan biosynthesis: 21, 17
- Glycine, serine and threonine metabolism: 19, 23
- Cysteine and methionine metabolism: 18, 20
- Porphyrin and chlorophyll metabolism: 18, 5
- Glycolysis / Gluconeogenesis: 14, 32
- Arginine and proline metabolism: 13, 13
- Alanine, aspartate and glutamate metabolism: 13, 25
- Nicotinate and nicotinamide metabolism: 13, 11
- Amino sugar and nucleotide sugar metabolism: 13, 11
- Pantothenate and CoA biosynthesis: 12, 9
- Lysine biosynthesis: 12, 9
- Ubiquinone and other terpenoid-quinone biosynthesis: 12, 8
- Terpenoid backbone biosynthesis: 11, 6
- Histidine metabolism: 10, 11
- Valine, leucine and isoleucine biosynthesis: 10, 8
- Pentose phosphate pathway: 10, 10
- One carbon pool by folate: 9, 7
- Galactose metabolism: 8, 16
- Peptidoglycan biosynthesis: 6, 4
- Starch and sucrose metabolism: 6, 6
- Citrate cycle (TCA cycle): 6, 5
- Thiamine metabolism: 6, 6
- Vitamin B6 metabolism: 6, 5
- Glycerophospholipid metabolism: 5, 4
- biotin biosynthesis I: 5, 3
- Streptomycin biosynthesis: 4, 5
- Methane metabolism: 4, 6
- Fructose and mannose metabolism: 4, 7
- Propanoate metabolism: 4, 10
- Pentose and glucuronate interconversions: 3, 3
- Phenylalanine metabolism: 3, 14
- Folate biosynthesis: 3, 3
- Glyoxylate and dicarboxylate metabolism: 3, 3
- Biotin metabolism: 3, 1
- D-Glutamine and D-glutamate metabolism: 3, 3
- Pyruvate metabolism: 3, 5
- molybdenum cofactor biosynthesis: 3, 3
- ubiquinol-8 biosynthesis (eukaryotic): 3, 0
- Benzoate degradation: 2, 5
- Riboflavin metabolism: 2, 1
- Carbon fixation in photosynthetic organisms: 2, 2
- D-Alanine metabolism: 2, 2
- Glycerolipid metabolism: 2, 5
- superpathway of chorismate metabolism: 2, 0
- S-adenosyl-L-methionine cycle I: 1, 1
- (aminomethyl)phosphonate degradation: 1, 2
- Taurine and hypotaurine metabolism: 1, 2
- Fatty Acid Degradation: 1, 2
- Valine, leucine and isoleucine degradation: 1, 2
- L-lysine biosynthesis I: 1, 1
- superoxide radicals degradation: 1, 1
- rubber biosynthesis: 1, 1
- Butanoate metabolism: 1, 2
- glycerol degradation V: 1, 2
- Glutathione metabolism: 1, 3
- ATP biosynthesis: 1, 7
- Sulfur metabolism: 1, 1
- enterobacterial common antigen biosynthesis: 1, 1
- Fatty acid elongation: 1, 2
- Selenocompound metabolism: 1, 1
- Lipopolysaccharide biosynthesis: 1, 1
- 9-decynoate biosynthesis: 1, 1
- sedoheptulose bisphosphate bypass: 1, 4
- methylerythritol phosphate pathway I: 1, 1
- glycogen degradation I: 1, 2
- Nitrogen metabolism: 1, 0
- Lysine degradation: 1, 0
- Tryptophan metabolism: 1, 0
- L-lysine degradation VII: 1, 0
- poly(ribitol phosphate) wall teichoic acid biosynthesis I (B. subtilis): 1, 0
- trehalose biosynthesis I: 1, 0
- Tyrosine metabolism: 1, 0

Biomass reaction biomass: 0.00719528 Siroheme + 0.00719528 Mn2+ + 0.0251172 Phosphatidylglycerol dioctadecanoyl + 0.00309563 Stearoyllipoteichoic acid (n=24), linked, glucose substituted + 0.00719528 Heme + 0.0251172 Stearoylcardiolipin (B. subtilis) + 0.00309563 tcam + 0.00719528 Zn2+ + 0.00309563 Stearoyllipoteichoic acid (n=24), linked, D-alanine substituted + 0.00719528 Cl- + 0.00719528 Co2+ + 0.00719528 2-Demethylmenaquinone 8 + 0.0116907 dGTP + 0.00719528 S-Adenosyl-L-methionine + 0.409331 Glycine + 0.176189 L-Phenylalanine + RNA transcription + Protein biosynthesis + 0.161028 L-Proline + 0.00719528 Calomide + 0.00719528 Tetrahydrofolate + 0.00719528 FAD + 0.0544956 L-Tryptophan + 0.0151845 TTP + 0.0424026 GTP + 0.00309563 glycerol teichoic acid (n=45), linked, unsubstituted + 0.11104 L-Tyrosine + 0.186842 L-Threonine + 0.00309563 Stearoyllipoteichoic acid (n=24), linked, unsubstituted + 0.267561 L-Alanine + 0.00719528 Sulfate + 0.0261242 CTP + 0.261005 L-Glutamine + 0.0251172 phosphatidylethanolamine dioctadecanoyl + 41.2914 ATP + 0.00719528 NADP + 0.056954 L-Cysteine + 0.00719528 Fe2+ + 0.00719528 BIOT + 0.193398 L-Arginine + 0.00719528 Putrescine + 0.34746 L-Leucine + 0.00719528 UDP-N-acetylglucosamine + 0.00719528 CoA + 0.00719528 ACP + 0.00719528 Spermidine + 0.00309563 Stearoyllipoteichoic acid (n=24), linked, N-acetyl-D-glucosamine + 0.148326 L-Aspartate + 0.00719528 TPP + 0.00309563 glycerol teichoic acid (n=45), linked, D-ala substituted + 0.00719528 Mg + 0.00309563 Bactoprenyl diphosphate + 0.00719528 NAD + DNA replication + 0.261005 L-Glutamate + 0.00309563 Peptidoglycan polymer (n subunits) + 0.0151845 dATP + 0.00719528 FMN + 0.00719528 Ca2+ + 0.00719528 K+ + 0.216753 L-Serine + 0.00719528 GSH + 0.00719528 Menaquinone 8 + 0.307716 L-Valine + 0.148326 L-Asparagine + 41.257 H+ + 0.0819482 L-Histidine + 0.113498 L-Methionine + 0.0116907 dCTP + 0.00719528 Riboflavin + 0.270429 L-Isoleucine + 0.0282247 UTP + 0.00719528 5-Methyltetrahydrofolate + 0.00719528 fe3 + 0.323695 L-Lysine + 0.00719528 10-Formyltetrahydrofolate + 0.00309563 glycerol teichoic acid (n=45), linked, glucose substituted + 0.00719528 Ubiquinone-8 + 0.00719528 Cu2+ + 0.00719528 Pyridoxal phosphate => 0.00719528 Dimethylbenzimidazole + Biomass + 0.00719528 Cobinamide + 41.2498 Phosphate + 0.00719528 apo-ACP + 41.257 ADP + 0.0123825 Peptidoglycan polymer (n-1 subunits) + 45.354 H2O + 0.184897 PPi